One subsystem of EMBL GEMs Sneathia sanguinegens CCUG41628, a genome-scale metabolic model of Sneathia sanguinegens CCUG41628: 41 reactions and 23 genes.
The model file names no subsystems; reactions are grouped by the subsystem or pathway that their identifiers have in BiGG, VMH, KEGG or MetaCyc, so a group may be only a fragment of its pathway.

1. 4-aminobenzoate synthase, EC 4.1.3.38
   4-amino-4-deoxychorismate → 4-Aminobenzoate + H+ + Pyruvate  (cytosol)
   Genes: mltG

2. Biotin synthase, EC 2.8.1.6
   Dethiobiotin + 2 Sulfur ⇌ Biotin + Hydrogen sulfide  (cytosol)

3. Dihydrofolate synthase, EC 6.3.2.17
   ATP + Dihydropteroate + L-Glutamate → ADP + 7,8-Dihydrofolate + H+ + Phosphate  (cytosol)
   Genes: WP_083497843.1

4. Dihydrofolate reductase, EC 1.5.1.3
   7,8-Dihydrofolate + H+ + NADPH ⇌ NADP+ + 5,6,7,8-Tetrahydrofolate  (cytosol)
   Genes: ABZU13_RS03775

5. GDP diphosphokinase, EC 2.7.6.5
   ATP + GDP → AMP + H+ + Guanosine 3',5'-bis(diphosphate)  (cytosol)
   Genes: ABZU13_RS03205

6. Guanosine-3',5'-bis(diphosphate) 3'-diphosphatase, EC 3.1.7.2
   H2O + Guanosine 3',5'-bis(diphosphate) → GDP + Diphosphate  (cytosol)
   Genes: ABZU13_RS03205

7. GTP cyclohydrolase I, EC 3.5.4.16
   GTP + H2O → 2-Amino-4-hydroxy-6-(erythro-1,2,3-trihydroxypropyl)dihydropteridine triphosphate + Formate + H+  (cytosol)

8. Dihydroneopterin triphosphate pyrophosphatase, EC 3.6.1.67
   2-Amino-4-hydroxy-6-(erythro-1,2,3-trihydroxypropyl)dihydropteridine triphosphate + H2O → Dihydroneopterin monophosphate + H+ + Diphosphate  (cytosol)
   Genes: ABZU13_RS04245 or ABZU13_RS02435

9. Dihydroneopterin monophosphate dephosphorylase, EC 3.6.1.-
   Dihydroneopterin monophosphate + H2O → Dihydroneopterin + Phosphate  (cytosol)
   Genes: ABZU13_RS04245 or ABZU13_RS02435

10. GTP diphosphokinase, EC 2.7.6.5
   ATP + GTP → AMP + Guanosine 3'-diphosphate 5'-triphosphate + H+  (cytosol)
   Genes: ABZU13_RS00550 or WP_066728720.1

11. Guanosine 3'-diphosphate 5'-triphosphate 3'-diphosphatase, EC 3.1.7.2
   Guanosine 3'-diphosphate 5'-triphosphate + H2O → GTP + Diphosphate  (cytosol)
   Genes: ABZU13_RS03205

12. Isopentenyl-diphosphate D-isomerase, EC 5.3.3.2
   Isopentenyl diphosphate ⇌ Dimethylallyl diphosphate  (cytosol)
   Genes: WP_066729086.1

13. Dimethylallyltranstransferase, EC 2.5.1.1
   Dimethylallyl diphosphate + Isopentenyl diphosphate → Geranyl diphosphate + Diphosphate  (cytosol)
   Genes: ABZU13_RS01945

14. Geranyltranstransferase, EC 2.5.1.10
   Geranyl diphosphate + Isopentenyl diphosphate → Farnesyl diphosphate + Diphosphate  (cytosol)
   Genes: ABZU13_RS01945

15. Octaprenyl pyrophosphate synthase, EC 2.5.1.90
   Farnesyl diphosphate + 5 Isopentenyl diphosphate → All-trans-Octaprenyl diphosphate + 5 Diphosphate  (cytosol)

16. 1,4-dihydroxy-2-naphthoate octaprenyltransferase
   1,4-Dihydroxy-2-naphthoate + All-trans-Octaprenyl diphosphate → 2-Demethylmenaquinone 8 + CO2 + H+ + Diphosphate  (cytosol)

17. S-adenosylmethione:2-demethylmenaquinone methyltransferase
   2-Demethylmenaquinone 8 + S-Adenosyl-L-methionine → S-Adenosyl-L-homocysteine + H+ + Menaquinone 8  (cytosol)

18. Undecaprenyl diphosphate synthase, EC 2.5.1, 2.5.1.31, 2.5.1.
   Farnesyl diphosphate + 8 Isopentenyl diphosphate → 8 Diphosphate + Undecaprenyl diphosphate  (cytosol)
   Genes: WP_066728737.1

19. NAD diphosphatase, EC 3.6.1.9
   H2O + NAD+ → AMP + 2 H+ + NMN  (cytosol)
   Genes: ligA

20. Nicotinamide-nucleotide adenylyltransferase, EC 2.7.7.18
   ATP + H+ + NMN → NAD+ + Diphosphate  (cytosol)
   Genes: rnmV

21. NAD kinase, EC 2.7.1.23
   ATP + NAD+ → ADP + H+ + NADP+  (cytosol)
   Genes: ABZU13_RS05075

22. Naphthoate synthase, EC 4.1.3.36
   O-Succinylbenzoyl-CoA → CoA + 1,4-Dihydroxy-2-naphthoate  (cytosol)

23. Octanoate non-lipoylated apo domain ligase
   ATP + H+ + Octanoate (n-C8:0) → AMP + Octanoate (protein bound) + Diphosphate  (cytosol)
   Genes: lplA

24. Lipoate synthase
   [4Fe-4S] iron-sulfur cluster + 2 S-Adenosyl-L-methionine + H+ + NAD+ + Octanoate (protein bound) → [2Fe-2S] iron-sulfur cluster + 2 5'-Deoxyadenosine + 2 Fe2+ + Lipoate (protein bound) + 2 L-Methionine + NADH  (cytosol)

25. Biotin synthase
   [2Fe-2S] iron-sulfur cluster + S-Adenosyl-L-methionine + Dethiobiotin → [2Fe-1S] desulfurated iron-sulfur cluster + Biotin + 5'-Deoxyadenosine + H+ + L-Methionine  (cytosol)

26. ISC [2Fe-2S] regeneration
   [2Fe-1S] desulfurated iron-sulfur cluster + IscS with bound sulfur + IscU scaffold protein → 4 H+ + IscS sulfur acceptor protein + IscU with bound [2Fe-2S] cluster  (cytosol)
   Genes: sufU and ABZU13_RS04525

27. ISC Cysteine desulfuration
   L-Cysteine + IscS sulfur acceptor protein → L-Alanine + IscS with bound sulfur  (cytosol)
   Genes: ABZU13_RS04525

28. ISC [2Fe-2S] Synthesis II
   FADH2 + 2 Fe2+ + 2 IscS with bound sulfur + IscU with bound [2Fe-2S] cluster → FAD + 6 H+ + 2 IscS sulfur acceptor protein + IscU with two bound [2Fe-2S] clusters  (cytosol)
   Genes: sufU and ABZU13_RS04525

29. ISC [4Fe-4S] Reduction
   FADH2 + 2 H+ + IscU with two bound [2Fe-2S] clusters → FAD + IscU with bound [4Fe-4S] cluster  (cytosol)
   Genes: sufU or (sufU and ABZU13_RS04525)

30. ISC [4Fe-4S] Transfer
   4 H+ + IscU with bound [4Fe-4S] cluster → [4Fe-4S] iron-sulfur cluster + IscU scaffold protein  (cytosol)
   Genes: sufU and ABZU13_RS04525

31. ISC [2Fe-2S] Transfer
   4 H+ + IscU with bound [2Fe-2S] cluster → [2Fe-2S] iron-sulfur cluster + IscU scaffold protein  (cytosol)
   Genes: sufU and ABZU13_RS04525

32. 5'-deoxyadenosine nuclosidase
   5'-Deoxyadenosine + H2O → 5'-deoxyribose + Adenine  (cytosol)

33. Pantothenate kinase, EC 2.7.1.33
   ATP + (R)-Pantothenate → D-4'-Phosphopantothenate + ADP + H+  (cytosol)
   Genes: udk

34. Phosphopantothenate-cysteine ligase, EC 6.3.2.5
   D-4'-Phosphopantothenate + CTP + L-Cysteine → N-((R)-4-Phosphopantothenoyl)-L-cysteine + CMP + H+ + Diphosphate  (cytosol)
   Genes: coaBC

35. Phosphopantothenoylcysteine decarboxylase, EC 4.1.1.36
   N-((R)-4-Phosphopantothenoyl)-L-cysteine + H+ → CO2 + Pantetheine 4'-phosphate  (cytosol)
   Genes: coaBC

36. Pantetheine-phosphate adenylyltransferase, EC 2.7.7.3
   ATP + H+ + Pantetheine 4'-phosphate → Dephospho-CoA + Diphosphate  (cytosol)
   Genes: coaD

37. Dephospho-CoA kinase, EC 2.7.1.24
   ATP + Dephospho-CoA → ADP + CoA + H+  (cytosol)
   Genes: coaE

38. Riboflavin kinase, EC 2.7.1.26
   ATP + Riboflavin → ADP + FMN + H+  (cytosol)
   Genes: ABZU13_RS03200

39. FMN adenylyltransferase, EC 2.7.7.2
   ATP + FMN + H+ → FAD + Diphosphate  (cytosol)
   Genes: ABZU13_RS03200

40. Thiamine kinase, EC 2.7.1.89
   ATP + Thiamin → ADP + H+ + Thiamin monophosphate  (cytosol)
   Genes: ABZU13_RS00810

41. Thiamine-phosphate kinase, EC 2.7.4.16
   ATP + Thiamin monophosphate → ADP + Thiamine diphosphate  (cytosol)

Subsystem: Cofactor and Prosthetic Group Biosynthesis